Pathway: Biosynthesis of secondary metabolites - Geosporobacter ferrireducens (part 1 of 2)
KEGG pathway gfe01110
Organism: Geosporobacter ferrireducens (Prokaryotes > Bacteria > Clostridia > Geosporobacter)
The steps and any description are KEGG's general ones. This genome's genes are matched to them by orthology.
Class: Pathway map

[Valine/isoleucine biosynthesis, pyruvate => valine / 2-oxobutanoate => isoleucine (module M00019, complete in this genome)]
(1) Pyruvate <=> (S)-2-Acetolactate. (S)-2-Acetolactate + CO2 <=> 2 Pyruvate (R00226, EC 2.2.1.6). Catalysed by acetolactate synthase I/II/III large subunit: Gferi_05560, Gferi_13455, Gferi_15720, Gferi_19475; acetolactate synthase I/III small subunit: Gferi_05575, Gferi_15725.
(2) (S)-2-Acetolactate <=> 3-Hydroxy-3-methyl-2-oxobutanoic acid (R05071, EC 1.1.1.86). Catalysed by ketol-acid reductoisomerase: Gferi_05570.
(3) 3-Hydroxy-3-methyl-2-oxobutanoic acid <=> (R)-2,3-Dihydroxy-3-methylbutanoate. (R)-2,3-Dihydroxy-3-methylbutanoate + NADP+ <=> 3-Hydroxy-3-methyl-2-oxobutanoic acid + NADPH + H+ (R04440, EC 1.1.1.86). Catalysed by ketol-acid reductoisomerase: Gferi_05570.
Alternative to steps 2-3: (S)-2-Acetolactate => (R)-2,3-Dihydroxy-3-methylbutanoate. (R)-2,3-Dihydroxy-3-methylbutanoate + NADP+ <=> (S)-2-Acetolactate + NADPH + H+ (R04439, EC 1.1.1.86). Catalysed by ketol-acid reductoisomerase: Gferi_05570.
(4) (R)-2,3-Dihydroxy-3-methylbutanoate <=> 3-Methyl-2-oxobutanoic acid. (R)-2,3-Dihydroxy-3-methylbutanoate <=> 3-Methyl-2-oxobutanoic acid + H2O (R04441, EC 4.2.1.9). Catalysed by dihydroxy-acid dehydratase: Gferi_05565, Gferi_14400.
(5) 3-Methyl-2-oxobutanoic acid <=> L-Valine. L-Valine + 2-Oxoglutarate <=> 3-Methyl-2-oxobutanoic acid + L-Glutamate (R01214, EC 2.6.1.42). Catalysed by branched-chain amino acid aminotransferase: Gferi_07335, Gferi_20615, Gferi_25405.
(6) New starting compound: 2-Oxobutanoate <=> (S)-2-Aceto-2-hydroxybutanoate. Pyruvate + 2-Oxobutanoate <=> (S)-2-Aceto-2-hydroxybutanoate + CO2 (R08648, EC 2.2.1.6). Catalysed by acetolactate synthase I/II/III large subunit: Gferi_05560, Gferi_13455, Gferi_15720, Gferi_19475; acetolactate synthase I/III small subunit: Gferi_05575, Gferi_15725.
(7) (S)-2-Aceto-2-hydroxybutanoate <=> (R)-3-Hydroxy-3-methyl-2-oxopentanoate (R05069, EC 1.1.1.86). Catalysed by ketol-acid reductoisomerase: Gferi_05570.
(8) (R)-3-Hydroxy-3-methyl-2-oxopentanoate <=> (R)-2,3-Dihydroxy-3-methylpentanoate. (R)-2,3-Dihydroxy-3-methylpentanoate + NADP+ <=> (R)-3-Hydroxy-3-methyl-2-oxopentanoate + NADPH + H+ (R05068, EC 1.1.1.86). Catalysed by ketol-acid reductoisomerase: Gferi_05570.
(9) (R)-2,3-Dihydroxy-3-methylpentanoate <=> (S)-3-Methyl-2-oxopentanoic acid. (R)-2,3-Dihydroxy-3-methylpentanoate <=> (S)-3-Methyl-2-oxopentanoic acid + H2O (R05070, EC 4.2.1.9). Catalysed by dihydroxy-acid dehydratase: Gferi_05565, Gferi_14400.
(10) (S)-3-Methyl-2-oxopentanoic acid <=> L-Isoleucine. L-Isoleucine + 2-Oxoglutarate <=> (S)-3-Methyl-2-oxopentanoic acid + L-Glutamate (R02199, EC 2.6.1.42). Catalysed by branched-chain amino acid aminotransferase: Gferi_07335, Gferi_20615, Gferi_25405.

[Histidine biosynthesis, PRPP => histidine (module M00026, complete in this genome)]
(1) 5-Phospho-alpha-D-ribose 1-diphosphate <=> 1-(5-Phospho-D-ribosyl)-ATP. 1-(5-Phospho-D-ribosyl)-ATP + Diphosphate <=> ATP + 5-Phospho-alpha-D-ribose 1-diphosphate (R01071, EC 2.4.2.17). Catalysed by ATP phosphoribosyltransferase: Gferi_25815; ATP phosphoribosyltransferase regulatory subunit: Gferi_25810.
(2) 1-(5-Phospho-D-ribosyl)-ATP <=> Phosphoribosyl-AMP. 1-(5-Phospho-D-ribosyl)-ATP + H2O <=> Phosphoribosyl-AMP + Diphosphate (R04035, EC 3.6.1.31). Catalysed by phosphoribosyl-AMP cyclohydrolase / phosphoribosyl-ATP pyrophosphohydrolase: Gferi_25850.
(3) Phosphoribosyl-AMP <=> 5-(5-Phospho-D-ribosylaminoformimino)-1-(5-phosphoribosyl)-imidazole-4-carboxamide. Phosphoribosyl-AMP + H2O <=> 5-(5-Phospho-D-ribosylaminoformimino)-1-(5-phosphoribosyl)-imidazole-4-carboxamide (R04037, EC 3.5.4.19). Catalysed by phosphoribosyl-AMP cyclohydrolase / phosphoribosyl-ATP pyrophosphohydrolase: Gferi_25850.
(4) 5-(5-Phospho-D-ribosylaminoformimino)-1-(5-phosphoribosyl)-imidazole-4-carboxamide <=> N-(5'-Phospho-D-1'-ribulosylformimino)-5-amino-1-(5''-phospho-D-ribosyl)-4-imidazolecarboxamide (R04640, EC 5.3.1.16). Catalysed by phosphoribosylformimino-5-aminoimidazole carboxamide ribotide isomerase: Gferi_25840.
(5) N-(5'-Phospho-D-1'-ribulosylformimino)-5-amino-1-(5''-phospho-D-ribosyl)-4-imidazolecarboxamide <=> D-erythro-1-(Imidazol-4-yl)glycerol 3-phosphate. N-(5'-Phospho-D-1'-ribulosylformimino)-5-amino-1-(5''-phospho-D-ribosyl)-4-imidazolecarboxamide + L-Glutamine <=> D-erythro-1-(Imidazol-4-yl)glycerol 3-phosphate + 1-(5'-Phosphoribosyl)-5-amino-4-imidazolecarboxamide + L-Glutamate (R04558, EC 4.3.2.10). Catalysed by imidazole glycerol-phosphate synthase subunit HisF: Gferi_25845; imidazole glycerol-phosphate synthase subunit HisH: Gferi_25835.
(6) D-erythro-1-(Imidazol-4-yl)glycerol 3-phosphate <=> 3-(Imidazol-4-yl)-2-oxopropyl phosphate. D-erythro-1-(Imidazol-4-yl)glycerol 3-phosphate <=> 3-(Imidazol-4-yl)-2-oxopropyl phosphate + H2O (R03457, EC 4.2.1.19). Catalysed by imidazoleglycerol-phosphate dehydratase: hisB (Gferi_25830).
(7) 3-(Imidazol-4-yl)-2-oxopropyl phosphate <=> L-Histidinol phosphate. L-Histidinol phosphate + 2-Oxoglutarate <=> 3-(Imidazol-4-yl)-2-oxopropyl phosphate + L-Glutamate (R03243, EC 2.6.1.9). Catalysed by histidinol-phosphate aminotransferase: Gferi_16590, Gferi_25825.
(8) L-Histidinol phosphate <=> L-Histidinol. L-Histidinol phosphate + H2O <=> L-Histidinol + Orthophosphate (R03013, EC 3.1.3.15). Catalysed by histidinol-phosphatase (PHP family): Gferi_20350.
(9) L-Histidinol <=> L-Histidinal. L-Histidinol + NAD+ <=> L-Histidinal + NADH + H+ (R03012, EC 1.1.1.23). Catalysed by histidinol dehydrogenase: Gferi_25820.
(10) L-Histidinal <=> L-Histidine. L-Histidinal + H2O + NAD+ <=> L-Histidine + NADH + H+ (R01163, EC 1.1.1.23). Catalysed by histidinol dehydrogenase: Gferi_25820.

[Lysine biosynthesis, DAP aminotransferase pathway, aspartate => lysine (module M00527, complete in this genome)]
(1) L-Aspartate <=> 4-Phospho-L-aspartate. ATP + L-Aspartate <=> ADP + 4-Phospho-L-aspartate (R00480, EC 2.7.2.4). Catalysed by aspartate kinase: Gferi_00665, Gferi_14790, Gferi_16660, Gferi_25665.
(2) 4-Phospho-L-aspartate <=> L-Aspartate 4-semialdehyde. L-Aspartate 4-semialdehyde + Orthophosphate + NADP+ <=> 4-Phospho-L-aspartate + NADPH + H+ (R02291, EC 1.2.1.11). Catalysed by aspartate-semialdehyde dehydrogenase: Gferi_04230, Gferi_25670.
(3) L-Aspartate 4-semialdehyde <=> (2S,4S)-4-Hydroxy-2,3,4,5-tetrahydrodipicolinate. L-Aspartate 4-semialdehyde + Pyruvate <=> (2S,4S)-4-Hydroxy-2,3,4,5-tetrahydrodipicolinate + H2O (R10147, EC 4.3.3.7). Catalysed by 4-hydroxy-tetrahydrodipicolinate synthase: Gferi_04235, Gferi_08325, Gferi_22580, Gferi_25695.
(4) (2S,4S)-4-Hydroxy-2,3,4,5-tetrahydrodipicolinate <=> 2,3,4,5-Tetrahydrodipicolinate. 2,3,4,5-Tetrahydrodipicolinate + NAD+ + H2O <=> (2S,4S)-4-Hydroxy-2,3,4,5-tetrahydrodipicolinate + NADH + H+ (R04198, EC 1.17.1.8). Catalysed by 4-hydroxy-tetrahydrodipicolinate reductase: Gferi_04240. Alternatively: 2,3,4,5-Tetrahydrodipicolinate + NADP+ + H2O <=> (2S,4S)-4-Hydroxy-2,3,4,5-tetrahydrodipicolinate + NADPH + H+ (R04199, EC 1.17.1.8). Catalysed by 4-hydroxy-tetrahydrodipicolinate reductase: Gferi_04240.
(5) 2,3,4,5-Tetrahydrodipicolinate <=> LL-2,6-Diaminoheptanedioate. LL-2,6-Diaminoheptanedioate + 2-Oxoglutarate <=> 2,3,4,5-Tetrahydrodipicolinate + L-Glutamate + H2O (R07613, EC 2.6.1.83). Catalysed by LL-diaminopimelate aminotransferase: Gferi_17010.
(6) LL-2,6-Diaminoheptanedioate <=> meso-2,6-Diaminoheptanedioate (R02735, EC 5.1.1.7). Catalysed by diaminopimelate epimerase: Gferi_01745.
(7) meso-2,6-Diaminoheptanedioate <=> L-Lysine. meso-2,6-Diaminoheptanedioate <=> L-Lysine + CO2 (R00451, EC 4.1.1.20). Catalysed by diaminopimelate decarboxylase: Gferi_05470, Gferi_07790.

[Tryptophan biosynthesis, chorismate => tryptophan (module M00023, complete in this genome)]
(1) Chorismate <=> Anthranilate. Chorismate + Ammonia <=> Anthranilate + Pyruvate + H2O (R00985, EC 4.1.3.27). Catalysed by anthranilate synthase component I: Gferi_06585; anthranilate synthase component II: Gferi_06580. Alternatively: Chorismate + L-Glutamine <=> Anthranilate + Pyruvate + L-Glutamate (R00986, EC 4.1.3.27). Catalysed by anthranilate synthase component I: Gferi_06585; anthranilate synthase component II: Gferi_06580.
(2) Anthranilate <=> N-(5-Phospho-D-ribosyl)anthranilate. N-(5-Phospho-D-ribosyl)anthranilate + Diphosphate <=> Anthranilate + 5-Phospho-alpha-D-ribose 1-diphosphate (R01073, EC 2.4.2.18). Catalysed by anthranilate phosphoribosyltransferase: Gferi_06575.
(3) N-(5-Phospho-D-ribosyl)anthranilate <=> 1-(2-Carboxyphenylamino)-1-deoxy-D-ribulose 5-phosphate (R03509, EC 5.3.1.24). Catalysed by phosphoribosylanthranilate isomerase: Gferi_06565.
(4) 1-(2-Carboxyphenylamino)-1-deoxy-D-ribulose 5-phosphate <=> Indoleglycerol phosphate. 1-(2-Carboxyphenylamino)-1-deoxy-D-ribulose 5-phosphate <=> Indoleglycerol phosphate + CO2 + H2O (R03508, EC 4.1.1.48). Catalysed by indole-3-glycerol phosphate synthase: Gferi_06570.
(5) Indoleglycerol phosphate <=> L-Tryptophan. L-Serine + Indoleglycerol phosphate <=> L-Tryptophan + D-Glyceraldehyde 3-phosphate + H2O (R02722, EC 4.2.1.20). Catalysed by tryptophan synthase alpha chain: Gferi_06555; tryptophan synthase beta chain: Gferi_06560.

[Threonine biosynthesis, aspartate => homoserine => threonine (module M00018, complete in this genome)]
(1) L-Aspartate <=> 4-Phospho-L-aspartate. Reaction R00480 (Gferi_00665, Gferi_14790, Gferi_16660, Gferi_25665), as in step 1 of module M00527.
(2) 4-Phospho-L-aspartate <=> L-Aspartate 4-semialdehyde. Reaction R02291 (Gferi_04230, Gferi_25670), as in step 2 of module M00527.
(3) L-Aspartate 4-semialdehyde <=> L-Homoserine. L-Homoserine + NAD+ <=> L-Aspartate 4-semialdehyde + NADH + H+ (R01773, EC 1.1.1.3). Catalysed by homoserine dehydrogenase: Gferi_02615, Gferi_22895. Alternatively: L-Homoserine + NADP+ <=> L-Aspartate 4-semialdehyde + NADPH + H+ (R01775, EC 1.1.1.3). Catalysed by homoserine dehydrogenase: Gferi_02615, Gferi_22895.
(4) L-Homoserine <=> O-Phospho-L-homoserine. ATP + L-Homoserine <=> ADP + O-Phospho-L-homoserine (R01771, EC 2.7.1.39). Catalysed by homoserine kinase: Gferi_17130.
(5) O-Phospho-L-homoserine <=> L-Threonine. O-Phospho-L-homoserine + H2O <=> L-Threonine + Orthophosphate (R01466, EC 4.2.3.1). Catalysed by threonine synthase: Gferi_07490, Gferi_14850, Gferi_17125.

[Leucine biosynthesis, 2-oxoisovalerate => 2-oxoisocaproate (module M00432, complete in this genome)]
(1) 3-Methyl-2-oxobutanoic acid + Acetyl-CoA <=> alpha-Isopropylmalate. alpha-Isopropylmalate + CoA <=> Acetyl-CoA + 3-Methyl-2-oxobutanoic acid + H2O (R01213, EC 2.3.3.13). Catalysed by 2-isopropylmalate synthase: Gferi_15730.
(2) alpha-Isopropylmalate <=> (2R,3S)-3-Isopropylmalate. alpha-Isopropylmalate <=> 2-Isopropylmaleate + H2O (R03968, EC 4.2.1.33). Catalysed by 3-isopropylmalate/(R)-2-methylmalate dehydratase large subunit: Gferi_08470, Gferi_15735, Gferi_18205; 3-isopropylmalate/(R)-2-methylmalate dehydratase small subunit: Gferi_08465, Gferi_15740, Gferi_18210. Then: (2R,3S)-3-Isopropylmalate <=> 2-Isopropylmaleate + H2O (R04001, EC 4.2.1.33). Catalysed by 3-isopropylmalate/(R)-2-methylmalate dehydratase large subunit: Gferi_08470, Gferi_15735, Gferi_18205; 3-isopropylmalate/(R)-2-methylmalate dehydratase small subunit: Gferi_08465, Gferi_15740, Gferi_18210.
(3) (2R,3S)-3-Isopropylmalate => 4-Methyl-2-oxopentanoate. (2R,3S)-3-Isopropylmalate + NAD+ <=> (2S)-2-Isopropyl-3-oxosuccinate + NADH + H+ (R04426, EC 1.1.1.85). Catalysed by 3-isopropylmalate dehydrogenase: Gferi_15745. Then: 4-Methyl-2-oxopentanoate + CO2 <=> (2S)-2-Isopropyl-3-oxosuccinate (R01652). Non-enzymatic.

[dTDP-L-Rha biosynthesis, Glc-1P => dTDP-L-Rha (module M00793, complete in this genome)]
(1) D-Glucose 1-phosphate <=> dTDP-glucose. dTTP + D-Glucose 1-phosphate <=> Diphosphate + dTDP-glucose (R02328, EC 2.7.7.24). Catalysed by glucose-1-phosphate thymidylyltransferase: Gferi_06910, Gferi_10730.
(2) dTDP-glucose <=> dTDP-4-oxo-6-deoxy-D-glucose. dTDP-glucose <=> dTDP-4-oxo-6-deoxy-D-glucose + H2O (R06513, EC 4.2.1.46). Catalysed by dTDP-glucose 4,6-dehydratase: Gferi_06920, Gferi_10735.
(3) dTDP-4-oxo-6-deoxy-D-glucose <=> dTDP-4-dehydro-beta-L-rhamnose (R06514, EC 5.1.3.13). Catalysed by dTDP-4-dehydrorhamnose 3,5-epimerase: Gferi_06925.
(4) dTDP-4-dehydro-beta-L-rhamnose <=> dTDP-L-rhamnose. dTDP-L-rhamnose + NADP+ <=> dTDP-4-dehydro-beta-L-rhamnose + NADPH + H+ (R02777, EC 1.1.1.133). Catalysed by dTDP-4-dehydrorhamnose reductase: Gferi_04515, Gferi_06915, Gferi_24645.

[Phenylalanine biosynthesis, chorismate => phenylpyruvate => phenylalanine (module M00024, complete in this genome)]
(1) Chorismate <=> Prephenate (R01715, EC 5.4.99.5). Catalysed by chorismate mutase: Gferi_17120.
(2) Prephenate <=> Phenylpyruvate. Prephenate <=> Phenylpyruvate + H2O + CO2 (R01373, EC 4.2.1.51). Catalysed by prephenate dehydratase: Gferi_13420.
(3) Phenylpyruvate <=> L-Phenylalanine. L-Phenylalanine + 2-Oxoglutarate <=> Phenylpyruvate + L-Glutamate (R00694, EC 2.6.1.1, 2.6.1.57, 2.6.1.9). Catalysed by aspartate aminotransferase: Gferi_00605, Gferi_14120, Gferi_18525, Gferi_27285; histidinol-phosphate aminotransferase: Gferi_16590, Gferi_25825; aromatic-amino-acid transaminase: Gferi_16555.

[Heme biosynthesis, archaea, siroheme => heme (module M00847, complete in this genome)]
(1) Siroheme <=> 12,18-Didecarboxysiroheme. Siroheme <=> 12,18-Didecarboxysiroheme + 2 CO2 (R12000, EC 4.1.1.111). Catalysed by siroheme decarboxylase: Gferi_06070.
(2) 12,18-Didecarboxysiroheme <=> Fe-coproporphyrin III (R12001). Catalysed by Fe-coproporphyrin III synthase: Gferi_06080.
(3) Fe-coproporphyrin III <=> Heme. Fe-coproporphyrin III + 2 S-Adenosyl-L-methionine <=> Heme + 2 CO2 + 2 5'-Deoxyadenosine + 2 L-Methionine (R12002, EC 1.3.98.6). Catalysed by AdoMet-dependent heme synthase: Gferi_06075.

[Cysteine biosynthesis, serine => cysteine (module M00021, complete in this genome)]
(1) L-Serine <=> O-Acetyl-L-serine. L-Serine + Acetyl-CoA <=> O-Acetyl-L-serine + CoA (R00586, EC 2.3.1.30). Catalysed by serine O-acetyltransferase: Gferi_17255.
(2) O-Acetyl-L-serine + Hydrogen sulfide <=> L-Cysteine. O-Acetyl-L-serine + Hydrogen sulfide <=> L-Cysteine + Acetate (R00897, EC 2.5.1.47). Catalysed by cysteine synthase: Gferi_02700.

[Riboflavin biosynthesis, plants and bacteria, GTP => riboflavin/FMN/FAD (module M00125, partly present)]
(1) GTP <=> 2,5-Diamino-6-(5-phospho-D-ribosylamino)pyrimidin-4(3H)-one. GTP + 4 H2O <=> Formate + 2,5-Diamino-6-(5-phospho-D-ribosylamino)pyrimidin-4(3H)-one + 2 Orthophosphate (R00425, EC 3.5.4.25). Catalysed by 3,4-dihydroxy 2-butanone 4-phosphate synthase / GTP cyclohydrolase II: Gferi_20200.
(2) 2,5-Diamino-6-(5-phospho-D-ribosylamino)pyrimidin-4(3H)-one <=> 5-Amino-6-(5'-phosphoribosylamino)uracil. 2,5-Diamino-6-(5-phospho-D-ribosylamino)pyrimidin-4(3H)-one + H2O <=> 5-Amino-6-(5'-phosphoribosylamino)uracil + Ammonia (R03459, EC 3.5.4.26). Catalysed by diaminohydroxyphosphoribosylaminopyrimidine deaminase / 5-amino-6-(5-phosphoribosylamino)uracil reductase: Gferi_20210.
(3) 5-Amino-6-(5'-phosphoribosylamino)uracil <=> 5-Amino-6-(5'-phospho-D-ribitylamino)uracil. 5-Amino-6-(5'-phospho-D-ribitylamino)uracil + NADP+ <=> 5-Amino-6-(5'-phosphoribosylamino)uracil + NADPH + H+ (R03458, EC 1.1.1.193). Catalysed by diaminohydroxyphosphoribosylaminopyrimidine deaminase / 5-amino-6-(5-phosphoribosylamino)uracil reductase: Gferi_20210.
(4) 5-Amino-6-(5'-phospho-D-ribitylamino)uracil <=> 5-Amino-6-(1-D-ribitylamino)uracil. Reaction R07280. No gene is listed for this step.
(5) New starting compound: D-Ribulose 5-phosphate <=> L-3,4-Dihydroxybutan-2-one 4-phosphate. D-Ribulose 5-phosphate <=> L-3,4-Dihydroxybutan-2-one 4-phosphate + Formate (R07281, EC 4.1.99.12). Catalysed by 3,4-dihydroxy 2-butanone 4-phosphate synthase / GTP cyclohydrolase II: Gferi_20200.
(6) 5-Amino-6-(1-D-ribitylamino)uracil + L-3,4-Dihydroxybutan-2-one 4-phosphate <=> 6,7-Dimethyl-8-(D-ribityl)lumazine. 5-Amino-6-(1-D-ribitylamino)uracil + L-3,4-Dihydroxybutan-2-one 4-phosphate <=> 6,7-Dimethyl-8-(D-ribityl)lumazine + 2 H2O + Orthophosphate (R04457, EC 2.5.1.78). Catalysed by 6,7-dimethyl-8-ribityllumazine synthase: Gferi_20195.
(7) 6,7-Dimethyl-8-(D-ribityl)lumazine <=> Riboflavin. 2 6,7-Dimethyl-8-(D-ribityl)lumazine <=> Riboflavin + 5-Amino-6-(1-D-ribitylamino)uracil (R00066, EC 2.5.1.9). Catalysed by riboflavin synthase: Gferi_20205.
(8) Riboflavin <=> FMN. ATP + Riboflavin <=> ADP + FMN (R00549, EC 2.7.1.26). Catalysed by riboflavin kinase / FMN adenylyltransferase: Gferi_00700.
(9) FMN <=> FAD. ATP + FMN <=> Diphosphate + FAD (R00161, EC 2.7.7.2). Catalysed by riboflavin kinase / FMN adenylyltransferase: Gferi_00700.

[C5 isoprenoid biosynthesis, non-mevalonate pathway (module M00096, partly present)]
(1) D-Glyceraldehyde 3-phosphate + Pyruvate <=> 1-Deoxy-D-xylulose 5-phosphate. Pyruvate + D-Glyceraldehyde 3-phosphate <=> 1-Deoxy-D-xylulose 5-phosphate + CO2 (R05636, EC 2.2.1.7). Catalysed by 1-deoxy-D-xylulose-5-phosphate synthase: Gferi_00245, Gferi_03560.
(2) 1-Deoxy-D-xylulose 5-phosphate <=> 2-C-Methyl-D-erythritol 4-phosphate. 2-C-Methyl-D-erythritol 4-phosphate + NADP+ <=> 1-Deoxy-D-xylulose 5-phosphate + NADPH + H+ (R05688, EC 1.1.1.267). Catalysed by 1-deoxy-D-xylulose-5-phosphate reductoisomerase: Gferi_00765.
(3) 2-C-Methyl-D-erythritol 4-phosphate <=> 4-(Cytidine 5'-diphospho)-2-C-methyl-D-erythritol. 2-C-Methyl-D-erythritol 4-phosphate + CTP <=> 4-(Cytidine 5'-diphospho)-2-C-methyl-D-erythritol + Diphosphate (R05633, EC 2.7.7.60). Catalysed by 2-C-methyl-D-erythritol 4-phosphate cytidylyltransferase: Gferi_17165.
(4) 4-(Cytidine 5'-diphospho)-2-C-methyl-D-erythritol <=> 2-Phospho-4-(cytidine 5'-diphospho)-2-C-methyl-D-erythritol. 4-(Cytidine 5'-diphospho)-2-C-methyl-D-erythritol + ATP <=> 2-Phospho-4-(cytidine 5'-diphospho)-2-C-methyl-D-erythritol + ADP (R05634, EC 2.7.1.148). Catalysed by 4-diphosphocytidyl-2-C-methyl-D-erythritol kinase: Gferi_11600.
(5) 2-Phospho-4-(cytidine 5'-diphospho)-2-C-methyl-D-erythritol <=> 2-C-Methyl-D-erythritol 2,4-cyclodiphosphate. 2-Phospho-4-(cytidine 5'-diphospho)-2-C-methyl-D-erythritol <=> 2-C-Methyl-D-erythritol 2,4-cyclodiphosphate + CMP (R05637, EC 4.6.1.12). Catalysed by 2-C-methyl-D-erythritol 2,4-cyclodiphosphate synthase: Gferi_17240.
(6) 2-C-Methyl-D-erythritol 2,4-cyclodiphosphate <=> 1-Hydroxy-2-methyl-2-butenyl 4-diphosphate. 2-C-Methyl-D-erythritol 2,4-cyclodiphosphate + 2 Reduced ferredoxin <=> 1-Hydroxy-2-methyl-2-butenyl 4-diphosphate + H2O + 2 Oxidized ferredoxin (R08689, EC 1.17.7.1). Catalysed by (E)-4-hydroxy-3-methylbut-2-enyl-diphosphate synthase: Gferi_00755. Alternatively: 1-Hydroxy-2-methyl-2-butenyl 4-diphosphate + H2O + Oxidized flavodoxin <=> 2-C-Methyl-D-erythritol 2,4-cyclodiphosphate + Reduced flavodoxin (R10859, EC 1.17.7.3). Catalysed by (E)-4-hydroxy-3-methylbut-2-enyl-diphosphate synthase: Gferi_00755.
(7) 1-Hydroxy-2-methyl-2-butenyl 4-diphosphate <=> Isopentenyl diphosphate. 1-Hydroxy-2-methyl-2-butenyl 4-diphosphate + 2 Reduced ferredoxin + 2 H+ <=> Isopentenyl diphosphate + 2 Oxidized ferredoxin + H2O (R05884, EC 1.17.7.4). Catalysed by 4-hydroxy-3-methylbut-2-en-1-yl diphosphate reductase: Gferi_27295.
(8) Isopentenyl diphosphate <=> Dimethylallyl diphosphate. Reaction R01123. No gene is listed for this step.

[Heme biosynthesis, plants and bacteria, glutamate => heme (module M00121, partly present)]
(1) L-Glutamate <=> L-Glutamyl-tRNA(Glu). Reaction R05578. No gene is listed for this step.
(2) L-Glutamyl-tRNA(Glu) <=> (S)-4-Amino-5-oxopentanoate. L-Glutamyl-tRNA(Glu) + NADPH + H+ <=> (S)-4-Amino-5-oxopentanoate + tRNA(Glu) + NADP+ (R04109, EC 1.2.1.70). Catalysed by glutamyl-tRNA reductase: Gferi_24265.
(3) (S)-4-Amino-5-oxopentanoate <=> 5-Aminolevulinate. 5-Aminolevulinate <=> (S)-4-Amino-5-oxopentanoate (R02272, EC 5.4.3.8). Catalysed by glutamate-1-semialdehyde 2,1-aminomutase: Gferi_10090, Gferi_24300.
(4) 5-Aminolevulinate <=> Porphobilinogen. 2 5-Aminolevulinate <=> Porphobilinogen + 2 H2O (R00036, EC 4.2.1.24). Catalysed by porphobilinogen synthase: Gferi_24295.
(5) Porphobilinogen <=> Hydroxymethylbilane. 4 Porphobilinogen + H2O <=> Hydroxymethylbilane + 4 Ammonia (R00084, EC 2.5.1.61). Catalysed by hydroxymethylbilane synthase: Gferi_24285.
(6) Hydroxymethylbilane <=> Uroporphyrinogen III. Hydroxymethylbilane <=> Uroporphyrinogen III + H2O (R03165, EC 4.2.1.75). Catalysed by uroporphyrinogen III methyltransferase / synthase: Gferi_24290.
(7) Uroporphyrinogen III <=> Coproporphyrinogen III. Uroporphyrinogen III <=> Coproporphyrinogen III + 4 CO2 (R03197, EC 4.1.1.37). Catalysed by uroporphyrinogen decarboxylase: Gferi_17915.
(8) Coproporphyrinogen III <=> Protoporphyrinogen IX. Reaction R03220 or R06895. No gene is listed for this step.
(9) Protoporphyrinogen IX <=> Protoporphyrin. Protoporphyrinogen IX + 3 Quinone <=> Protoporphyrin + 3 Hydroquinone (R09489, EC 1.3.5.3). Catalysed by menaquinone-dependent protoporphyrinogen oxidase: Gferi_14780.
(10) Protoporphyrin <=> Heme. Reaction R00310. No gene is listed for this step.

[Siroheme biosynthesis, glutamyl-tRNA => siroheme (module M00846, partly present)]
(1) L-Glutamyl-tRNA(Glu) <=> (S)-4-Amino-5-oxopentanoate. Reaction R04109 (Gferi_24265), as in step 2 of module M00121.
(2) (S)-4-Amino-5-oxopentanoate <=> 5-Aminolevulinate. Reaction R02272 (Gferi_10090, Gferi_24300), as in step 3 of module M00121.
(3) 5-Aminolevulinate <=> Porphobilinogen. Reaction R00036 (Gferi_24295), as in step 4 of module M00121.
(4) Porphobilinogen <=> Hydroxymethylbilane. Reaction R00084 (Gferi_24285), as in step 5 of module M00121.
(5) Hydroxymethylbilane <=> Uroporphyrinogen III. Reaction R03165 (Gferi_24290), as in step 6 of module M00121.
(6) Uroporphyrinogen III <=> Precorrin 2. 2 S-Adenosyl-L-methionine + Uroporphyrinogen III <=> 2 S-Adenosyl-L-homocysteine + Precorrin 2 (R03194, EC 2.1.1.107). Catalysed by uroporphyrinogen III methyltransferase / synthase: Gferi_24290.
(7) Precorrin 2 <=> Sirohydrochlorin. Precorrin 2 + NAD+ <=> Sirohydrochlorin + NADH + H+ (R03947, EC 1.3.1.76). Catalysed by precorrin-2 dehydrogenase: Gferi_24280.
(8) Sirohydrochlorin <=> Siroheme. Reaction R02864. No gene is listed for this step.

[Shikimate pathway, phosphoenolpyruvate + erythrose-4P => chorismate (module M00022, partly present)]
(1) Phosphoenolpyruvate + D-Erythrose 4-phosphate <=> 2-Dehydro-3-deoxy-D-arabino-heptonate 7-phosphate. Phosphoenolpyruvate + D-Erythrose 4-phosphate + H2O <=> 2-Dehydro-3-deoxy-D-arabino-heptonate 7-phosphate + Orthophosphate (R01826, EC 2.5.1.54). Catalysed by 3-deoxy-7-phosphoheptulonate synthase: Gferi_13405.
(2) 2-Dehydro-3-deoxy-D-arabino-heptonate 7-phosphate <=> 3-Dehydroquinate. 2-Dehydro-3-deoxy-D-arabino-heptonate 7-phosphate <=> 3-Dehydroquinate + Orthophosphate (R03083, EC 4.2.3.4). Catalysed by 3-dehydroquinate synthase: Gferi_13430.
(3) 3-Dehydroquinate <=> 3-Dehydroshikimate. 3-Dehydroquinate <=> 3-Dehydroshikimate + H2O (R03084, EC 4.2.1.10). Catalysed by 3-dehydroquinate dehydratase I: Gferi_13450.
(4) 3-Dehydroshikimate <=> Shikimate. Reaction R02413. No gene is listed for this step.
(5) Shikimate <=> Shikimate 3-phosphate. ATP + Shikimate <=> ADP + Shikimate 3-phosphate (R02412, EC 2.7.1.71). Catalysed by shikimate kinase: Gferi_13435.
(6) Shikimate 3-phosphate <=> 5-O-(1-Carboxyvinyl)-3-phosphoshikimate. Phosphoenolpyruvate + Shikimate 3-phosphate <=> Orthophosphate + 5-O-(1-Carboxyvinyl)-3-phosphoshikimate (R03460, EC 2.5.1.19). Catalysed by 3-phosphoshikimate 1-carboxyvinyltransferase: Gferi_07725, Gferi_13415.
(7) 5-O-(1-Carboxyvinyl)-3-phosphoshikimate <=> Chorismate. 5-O-(1-Carboxyvinyl)-3-phosphoshikimate <=> Chorismate + Orthophosphate (R01714, EC 4.2.3.5). Catalysed by chorismate synthase: Gferi_13425.

[Ornithine-ammonia cycle (module M00978, partly present)]
(1) Ammonia <=> L-Glutamine. ATP + L-Glutamate + Ammonia <=> ADP + Orthophosphate + L-Glutamine (R00253, EC 6.3.1.2). Catalysed by glutamine synthetase: Gferi_05770, Gferi_11840.
(2) L-Glutamine <=> Carbamoyl phosphate. 2 ATP + L-Glutamine + HCO3- + H2O <=> 2 ADP + Orthophosphate + L-Glutamate + Carbamoyl phosphate (R00575, EC 6.3.5.5). Catalysed by carbamoyl-phosphate synthase large subunit: Gferi_12800; carbamoyl-phosphate synthase small subunit: Gferi_12805.
(3) Carbamoyl phosphate <=> L-Citrulline. Carbamoyl phosphate + L-Ornithine <=> Orthophosphate + L-Citrulline (R01398, EC 2.1.3.3). Catalysed by ornithine carbamoyltransferase: Gferi_11660.
(4) L-Citrulline <=> N-(L-Arginino)succinate. ATP + L-Citrulline + L-Aspartate <=> AMP + Diphosphate + N-(L-Arginino)succinate (R01954, EC 6.3.4.5). Catalysed by argininosuccinate synthase: Gferi_13010.
(5) N-(L-Arginino)succinate <=> L-Arginine. N-(L-Arginino)succinate <=> Fumarate + L-Arginine (R01086, EC 4.3.2.1). Catalysed by argininosuccinate lyase: Gferi_13015.
(6) L-Arginine <=> CO2 + Ammonia. Reaction R13308. No gene is listed for this step.

[C10-C20 isoprenoid biosynthesis, bacteria (module M00364, partly present)]
(1) Dimethylallyl diphosphate + Isopentenyl diphosphate <=> Geranyl diphosphate. Dimethylallyl diphosphate + Isopentenyl diphosphate <=> Diphosphate + Geranyl diphosphate (R01658, EC 2.5.1.1). Catalysed by geranylgeranyl diphosphate synthase, type II: Gferi_00265.
(2) Geranyl diphosphate + Isopentenyl diphosphate <=> trans,trans-Farnesyl diphosphate. Geranyl diphosphate + Isopentenyl diphosphate <=> Diphosphate + trans,trans-Farnesyl diphosphate (R02003, EC 2.5.1.10). Catalysed by geranylgeranyl diphosphate synthase, type II: Gferi_00265.
(3) trans,trans-Farnesyl diphosphate + Isopentenyl diphosphate <=> Geranylgeranyl diphosphate. trans,trans-Farnesyl diphosphate + Isopentenyl diphosphate <=> Diphosphate + Geranylgeranyl diphosphate (R02061, EC 2.5.1.29). Catalysed by geranylgeranyl diphosphate synthase, type II: Gferi_00265.

[Pantothenate biosynthesis, valine/L-aspartate => pantothenate (module M00119, partly present)]
(1) L-Valine <=> 3-Methyl-2-oxobutanoic acid. Reaction R01214 (Gferi_07335, Gferi_20615, Gferi_25405), as in step 5 of module M00019.
(2) 3-Methyl-2-oxobutanoic acid <=> 2-Dehydropantoate. 5,10-Methylenetetrahydrofolate + 3-Methyl-2-oxobutanoic acid + H2O <=> Tetrahydrofolate + 2-Dehydropantoate (R01226, EC 2.1.2.11). Catalysed by 3-methyl-2-oxobutanoate hydroxymethyltransferase: Gferi_03350.
(3) 2-Dehydropantoate <=> (R)-Pantoate. (R)-Pantoate + NADP+ <=> 2-Dehydropantoate + NADPH + H+ (R02472, EC 1.1.1.169). Catalysed by 2-dehydropantoate 2-reductase: Gferi_15250, Gferi_25550.
(4) New starting compound: L-Aspartate <=> beta-Alanine. Reaction R00489. No gene is listed for this step.
(5) (R)-Pantoate + beta-Alanine <=> Pantothenate. Reaction R02473. No gene is listed for this step.

[Trehalose biosynthesis, D-glucose-1P => trehalose (module M00565, partly present)]
(1) D-Glucose 1-phosphate <=> ADP-glucose. ATP + D-Glucose 1-phosphate <=> Diphosphate + ADP-glucose (R00948, EC 2.7.7.27). Catalysed by glucose-1-phosphate adenylyltransferase: Gferi_20640, Gferi_20645.
(2) ADP-glucose <=> Amylose. ADP-glucose + Amylose <=> ADP + Amylose (R02421, EC 2.4.1.21). Catalysed by starch synthase: Gferi_20635.
(3) Amylose <=> Starch (R02110, EC 2.4.1.18). Catalysed by 1,4-alpha-glucan branching enzyme: Gferi_20650.
(4) Starch <=> Maltodextrin. Reaction R11261. No gene is listed for this step.
(5) Maltodextrin <=> 1-alpha-D-[(1->4)-alpha-D-Glucosyl](n-1)-alpha-D-glucopyranoside. Reaction R01824. No gene is listed for this step.
(6) 1-alpha-D-[(1->4)-alpha-D-Glucosyl](n-1)-alpha-D-glucopyranoside <=> alpha,alpha-Trehalose. Reaction R11256. No gene is listed for this step.

[Further reactions]
3-Oxo-OPC8-CoA <=> OPC6-CoA. OPC6-CoA + Acetyl-CoA <=> CoA + 3-Oxo-OPC8-CoA (R07891, EC 2.3.1.16). Catalysed by acetyl-CoA acyltransferase: Gferi_18175.
3-Oxo-OPC6-CoA <=> OPC4-CoA. OPC4-CoA + Acetyl-CoA <=> CoA + 3-Oxo-OPC6-CoA (R07895, EC 2.3.1.16). Catalysed by acetyl-CoA acyltransferase: Gferi_18175.
3-Oxo-OPC4-CoA <=> (+)-7-Isojasmonic acid CoA. (+)-7-Isojasmonic acid CoA + Acetyl-CoA <=> CoA + 3-Oxo-OPC4-CoA (R07899, EC 2.3.1.16). Catalysed by acetyl-CoA acyltransferase: Gferi_18175.
Acetyl-CoA <=> Acetoacetyl-CoA. 2 Acetyl-CoA <=> CoA + Acetoacetyl-CoA (R00238, EC 2.3.1.16, 2.3.1.9). Catalysed by acetyl-CoA C-acetyltransferase: Gferi_08250, Gferi_09590, Gferi_10190, Gferi_11155, Gferi_11720; acetyl-CoA acyltransferase: Gferi_18175.
trans-Anhydromevalonate 5-phosphate <=> Isopentenyl phosphate. trans-Anhydromevalonate 5-phosphate <=> Isopentenyl phosphate + CO2 (R12895, EC 4.1.1.126). Catalysed by flavin prenyltransferase: Gferi_08565, Gferi_22375.
(5S,6S)-6-Amino-5-hydroxycyclohexa-1,3-diene-1-carboxylate <=> (1R,6S)-6-Amino-5-oxocyclohex-2-ene-1-carboxylate (R09707, EC 5.3.3.17). Catalysed by trans-2,3-dihydro-3-hydroxyanthranilate isomerase: Gferi_13325.
(1R,6R)-6-Hydroxy-2-succinylcyclohexa-2,4-diene-1-carboxylate <=> 2-Succinylbenzoate. 2-Succinylbenzoate + H2O <=> (1R,6R)-6-Hydroxy-2-succinylcyclohexa-2,4-diene-1-carboxylate (R04031, EC 4.2.1.113). Catalysed by o-succinylbenzoate synthase: Gferi_22525, Gferi_22530.
Glyoxylate + L-Glutamate <=> 2-Oxoglutarate + Glycine. Glycine + 2-Oxoglutarate <=> Glyoxylate + L-Glutamate (R00372, EC 2.6.1.-). Catalysed by 2-aminoadipate transaminase: Gferi_13610.
Glycine <=> L-Serine. 5,10-Methylenetetrahydrofolate + Glycine + H2O <=> Tetrahydrofolate + L-Serine (R00945, EC 2.1.2.1). Catalysed by glycine hydroxymethyltransferase: Gferi_09965, Gferi_26720.
Hydroxypyruvate <=> D-Glycerate. D-Glycerate + NAD+ <=> Hydroxypyruvate + NADH + H+ (R01388, EC 1.1.1.26, 1.1.1.29). Catalysed by glyoxylate reductase: Gferi_18200; glycerate dehydrogenase: Gferi_18365.
Glycine <=> Ammonia. Glycine + Tetrahydrofolate + NAD+ <=> 5,10-Methylenetetrahydrofolate + Ammonia + CO2 + NADH + H+ (R01221, EC 1.4.1.27). Catalysed by dihydrolipoyl dehydrogenase: Gferi_06340, Gferi_09290, Gferi_16645, Gferi_17225, Gferi_24900; glycine cleavage system H protein: Gferi_06310.
1,4-Dihydroxy-2-naphthoate + all-trans-Polyprenyl diphosphate <=> Demethylmenaquinol. all-trans-Polyprenyl diphosphate + 1,4-Dihydroxy-2-naphthoate <=> Demethylmenaquinol + Diphosphate + CO2 (R10757, EC 2.5.1.74). Catalysed by 1,4-dihydroxy-2-naphthoate polyprenyltransferase: Gferi_15070.
4-Hydroxybenzoate + all-trans-Polyprenyl diphosphate <=> 4-Hydroxy-3-polyprenylbenzoate. all-trans-Polyprenyl diphosphate + 4-Hydroxybenzoate <=> 4-Hydroxy-3-polyprenylbenzoate + Diphosphate (R05000, EC 2.5.1.39). Catalysed by 4-hydroxybenzoate polyprenyltransferase: Gferi_08560.
4-Hydroxy-3-polyprenylbenzoate <=> 2-Polyprenylphenol. 2-Polyprenylphenol + CO2 <=> 4-Hydroxy-3-polyprenylbenzoate (R04985, EC 4.1.1.98). Catalysed by 4-hydroxy-3-polyprenylbenzoate decarboxylase: Gferi_14615; flavin prenyltransferase: Gferi_08565, Gferi_22375.
D-Fructose 6-phosphate <=> D-Mannose 6-phosphate. D-Mannose 6-phosphate <=> D-Fructose 6-phosphate (R00772, EC 5.3.1.8). Catalysed by mannose-6-phosphate isomerase: Gferi_12750.
D-Mannose 6-phosphate <=> D-Mannose 1-phosphate (R01818, EC 5.4.2.8). Catalysed by phosphomannomutase / phosphoglucomutase: Gferi_25635; mannose-1-phosphate guanylyltransferase / phosphomannomutase: Gferi_10085, Gferi_13945.
D-Mannose 1-phosphate <=> GDP-mannose. GTP + D-Mannose 1-phosphate <=> Diphosphate + GDP-mannose (R00885, EC 2.7.7.13). Catalysed by mannose-1-phosphate guanylyltransferase / phosphomannomutase: Gferi_10085, Gferi_13945.
Anthraniloyl-CoA <=> 2-Methylquinolin-4-ol. Anthraniloyl-CoA + 2 Malonyl-CoA <=> 2-Methylquinolin-4-ol + 3 CO2 + 3 CoA (R12049, EC 2.3.1.-). Catalysed by acyl carrier protein: Gferi_01560, Gferi_08240, Gferi_10550.
Indoleglycerol phosphate <=> Indole. Indoleglycerol phosphate <=> Indole + D-Glyceraldehyde 3-phosphate (R02340, EC 4.2.1.20). Catalysed by tryptophan synthase alpha chain: Gferi_06555; tryptophan synthase beta chain: Gferi_06560.
L-Methionine <=> S-Adenosyl-L-methionine. Orthophosphate + Diphosphate + S-Adenosyl-L-methionine <=> ATP + L-Methionine + H2O (R00177, EC 2.5.1.6). Catalysed by S-adenosylmethionine synthetase: Gferi_10840, Gferi_23535.
Acetyl-CoA + Oxaloacetate <=> Citrate. Citrate + CoA <=> Acetyl-CoA + H2O + Oxaloacetate (R00351, EC 2.3.3.1, 2.3.3.5). Catalysed by citrate synthase: Gferi_25300.
Citrate <=> cis-Aconitate. Citrate <=> cis-Aconitate + H2O (R01325, EC 4.2.1.3). Catalysed by aconitate hydratase: Gferi_08425, Gferi_25310.
cis-Aconitate <=> Isocitrate. Isocitrate <=> cis-Aconitate + H2O (R01900, EC 4.2.1.3). Catalysed by aconitate hydratase: Gferi_08425, Gferi_25310.
Prephenate <=> L-Arogenate. Oxaloacetate + L-Arogenate <=> L-Aspartate + Prephenate (R01731, EC 2.6.1.57). Catalysed by aromatic-amino-acid transaminase: Gferi_16555.
L-Ornithine <=> D-Ornithine (R00672, EC 5.1.1.12). Catalysed by ornithine racemase: Gferi_13400, Gferi_26760.
L-Arogenate <=> L-Phenylalanine. L-Arogenate <=> L-Phenylalanine + H2O + CO2 (R00691, EC 4.2.1.51). Catalysed by prephenate dehydratase: Gferi_13420.
